One subsystem of Path2Models BMID000000140594, a genome-scale metabolic model of Mycobacterium sp. (strain JDM601): 6 reactions and 10 genes.
The model assigns no subsystems; reactions are grouped by the KEGG pathway of their KEGG reaction, so a group may be only a fragment of its pathway. Arrows are two-way because the pipeline did not curate directions.

1. L-glutamate:NAD+ oxidoreductase (deaminating), EC 1.4.1.2, 1.4.1.3, 1.4.1.4
   H2O + NAD(+) + L-glutamate <-> H(+) + NADH(2-) + NH4(+) + 2-oxoglutarate  (intracellular)
   Genes: JDM601_1432 or JDM601_0953 or JDM601_4175 or JDM601_4176
   KEGG R00243

2. L-Alanine:NAD+ oxidoreductase (deaminating), EC 1.4.1.1
   H2O + L-alanine zwitterion + NAD(+) <-> H(+) + NADH(2-) + NH4(+) + pyruvate  (intracellular)
   Genes: JDM601_0329
   KEGG R00396

3. acetyl-CoA:phosphate acetyltransferase, EC 2.3.1.8
   CoA + acetyl phosphate(2-) <-> acetyl-CoA(4-) + phosphate  (intracellular)
   Genes: JDM601_3028 or MetaCyc_GHLX_3072_MONOMER
   KEGG R00230

4. 3-Sulfo-L-alanine carboxy-lyase (taurine-forming), EC 4.1.1.-, 4.1.1.15, 4.1.1.29
   H(+) + L-cysteate(1-) <-> CO(2) + taurine  (intracellular)
   Genes: JDM601_3245
   KEGG R01682

5. 3-Sulfino-L-alanine carboxy-lyase, EC 4.1.1.15, 4.1.1.29
   H(+) + 3-sulfino-L-alanine <-> CO(2) + hypotaurine zwitterion  (intracellular)
   Genes: JDM601_3245
   KEGG R02466

6. ATP:acetate phosphotransferase, EC 2.7.2.1, 2.7.2.15
   acetyl phosphate(2-) + ADP <-> acetate + ATP  (intracellular)
   Genes: JDM601_3027 or MetaCyc_GHLX_3071_MONOMER
   KEGG R00315

Genes: JDM601_1432, JDM601_0953, JDM601_4175, JDM601_4176, JDM601_3028, MetaCyc_GHLX_3072_MONOMER, JDM601_3245, JDM601_3027, MetaCyc_GHLX_3071_MONOMER, JDM601_0329

Subsystem: Taurine and hypotaurine metabolism